D-Alanine metabolism in Solobacterium moorei (metagenomic species pangenome msp_1156)
Subsystem of Gut microbiome atlas model msp_1156, a genome-scale metabolic model of Solobacterium moorei (metagenomic species pangenome msp_1156). It holds 3 reactions.
The model file names no subsystems; reactions are grouped by the subsystem or pathway that their identifiers have in BiGG, VMH, KEGG or MetaCyc, so a group may be only a fragment of its pathway.

- L-Alanine <-> D-Alanine in the cytosol. L-Alanine racemase (EC 5.1.1.1), no gene assigned.
- ATP + 2 D-Alanine -> ADP + Phosphate + H+ + Ala-Ala in the cytosol. D-AlanineD-Alanine ligase (ADP-forming) (EC 6.3.2.4), no gene assigned.
- ATP + D-Alanine + (Ribitol phosphate)n <-> PPi + AMP + O-D-Alanyl-poly(ribitol phosphate) in the cytosol. D-Alanine:poly(ribitol phosphate) ligase (AMP-forming) (EC 6.1.1.13), no gene assigned.